# Biosynthesis of secondary metabolites - Planococcus versutus (part 1 of 2)
KEGG pathway pll01110
Organism: Planococcus versutus (Prokaryotes > Bacteria > Bacilli > Planococcus)
The steps and any description are KEGG's general ones. This genome's genes are matched to them by orthology.
Class: Pathway map

[Valine/isoleucine biosynthesis, pyruvate => valine / 2-oxobutanoate => isoleucine (module M00019, complete in this genome)]
Step 1: Pyruvate <=> (S)-2-Acetolactate. (S)-2-Acetolactate + CO2 <=> 2 Pyruvate (R00226, EC 2.2.1.6). Catalysed by acetolactate synthase I/II/III large subunit: I858_007240; acetolactate synthase I/III small subunit: I858_007235.
Step 2: (S)-2-Acetolactate <=> 3-Hydroxy-3-methyl-2-oxobutanoic acid (R05071, EC 1.1.1.86). Catalysed by ketol-acid reductoisomerase: I858_007230.
Step 3: 3-Hydroxy-3-methyl-2-oxobutanoic acid <=> (R)-2,3-Dihydroxy-3-methylbutanoate. (R)-2,3-Dihydroxy-3-methylbutanoate + NADP+ <=> 3-Hydroxy-3-methyl-2-oxobutanoic acid + NADPH + H+ (R04440, EC 1.1.1.86). Catalysed by ketol-acid reductoisomerase: I858_007230.
  Alternative to steps 2-3: (S)-2-Acetolactate => (R)-2,3-Dihydroxy-3-methylbutanoate. (R)-2,3-Dihydroxy-3-methylbutanoate + NADP+ <=> (S)-2-Acetolactate + NADPH + H+ (R04439, EC 1.1.1.86). Catalysed by ketol-acid reductoisomerase: I858_007230.
Step 4: (R)-2,3-Dihydroxy-3-methylbutanoate <=> 3-Methyl-2-oxobutanoic acid. (R)-2,3-Dihydroxy-3-methylbutanoate <=> 3-Methyl-2-oxobutanoic acid + H2O (R04441, EC 4.2.1.9). Catalysed by dihydroxy-acid dehydratase: I858_003560.
Step 5: 3-Methyl-2-oxobutanoic acid <=> L-Valine. L-Valine + 2-Oxoglutarate <=> 3-Methyl-2-oxobutanoic acid + L-Glutamate (R01214, EC 2.6.1.42). Catalysed by branched-chain amino acid aminotransferase: I858_007245, I858_008110.
Step 6: New starting compound: 2-Oxobutanoate <=> (S)-2-Aceto-2-hydroxybutanoate. Pyruvate + 2-Oxobutanoate <=> (S)-2-Aceto-2-hydroxybutanoate + CO2 (R08648, EC 2.2.1.6). Catalysed by acetolactate synthase I/II/III large subunit: I858_007240; acetolactate synthase I/III small subunit: I858_007235.
Step 7: (S)-2-Aceto-2-hydroxybutanoate <=> (R)-3-Hydroxy-3-methyl-2-oxopentanoate (R05069, EC 1.1.1.86). Catalysed by ketol-acid reductoisomerase: I858_007230.
Step 8: (R)-3-Hydroxy-3-methyl-2-oxopentanoate <=> (R)-2,3-Dihydroxy-3-methylpentanoate. (R)-2,3-Dihydroxy-3-methylpentanoate + NADP+ <=> (R)-3-Hydroxy-3-methyl-2-oxopentanoate + NADPH + H+ (R05068, EC 1.1.1.86). Catalysed by ketol-acid reductoisomerase: I858_007230.
Step 9: (R)-2,3-Dihydroxy-3-methylpentanoate <=> (S)-3-Methyl-2-oxopentanoic acid. (R)-2,3-Dihydroxy-3-methylpentanoate <=> (S)-3-Methyl-2-oxopentanoic acid + H2O (R05070, EC 4.2.1.9). Catalysed by dihydroxy-acid dehydratase: I858_003560.
Step 10: (S)-3-Methyl-2-oxopentanoic acid <=> L-Isoleucine. L-Isoleucine + 2-Oxoglutarate <=> (S)-3-Methyl-2-oxopentanoic acid + L-Glutamate (R02199, EC 2.6.1.42). Catalysed by branched-chain amino acid aminotransferase: I858_007245, I858_008110.

[Histidine biosynthesis, PRPP => histidine (module M00026, complete in this genome)]
Step 1: 5-Phospho-alpha-D-ribose 1-diphosphate <=> 1-(5-Phospho-D-ribosyl)-ATP. 1-(5-Phospho-D-ribosyl)-ATP + Diphosphate <=> ATP + 5-Phospho-alpha-D-ribose 1-diphosphate (R01071, EC 2.4.2.17). Catalysed by ATP phosphoribosyltransferase: I858_002535; ATP phosphoribosyltransferase regulatory subunit: I858_002540.
Step 2: 1-(5-Phospho-D-ribosyl)-ATP <=> Phosphoribosyl-AMP. 1-(5-Phospho-D-ribosyl)-ATP + H2O <=> Phosphoribosyl-AMP + Diphosphate (R04035, EC 3.6.1.31). Catalysed by phosphoribosyl-AMP cyclohydrolase / phosphoribosyl-ATP pyrophosphohydrolase: I858_002505.
Step 3: Phosphoribosyl-AMP <=> 5-(5-Phospho-D-ribosylaminoformimino)-1-(5-phosphoribosyl)-imidazole-4-carboxamide. Phosphoribosyl-AMP + H2O <=> 5-(5-Phospho-D-ribosylaminoformimino)-1-(5-phosphoribosyl)-imidazole-4-carboxamide (R04037, EC 3.5.4.19). Catalysed by phosphoribosyl-AMP cyclohydrolase / phosphoribosyl-ATP pyrophosphohydrolase: I858_002505.
Step 4: 5-(5-Phospho-D-ribosylaminoformimino)-1-(5-phosphoribosyl)-imidazole-4-carboxamide <=> N-(5'-Phospho-D-1'-ribulosylformimino)-5-amino-1-(5''-phospho-D-ribosyl)-4-imidazolecarboxamide (R04640, EC 5.3.1.16). Catalysed by phosphoribosylformimino-5-aminoimidazole carboxamide ribotide isomerase: I858_002515.
Step 5: N-(5'-Phospho-D-1'-ribulosylformimino)-5-amino-1-(5''-phospho-D-ribosyl)-4-imidazolecarboxamide <=> D-erythro-1-(Imidazol-4-yl)glycerol 3-phosphate. N-(5'-Phospho-D-1'-ribulosylformimino)-5-amino-1-(5''-phospho-D-ribosyl)-4-imidazolecarboxamide + L-Glutamine <=> D-erythro-1-(Imidazol-4-yl)glycerol 3-phosphate + 1-(5'-Phosphoribosyl)-5-amino-4-imidazolecarboxamide + L-Glutamate (R04558, EC 4.3.2.10). Catalysed by imidazole glycerol-phosphate synthase subunit HisF: I858_002510; imidazole glycerol-phosphate synthase subunit HisH: I858_002520.
Step 6: D-erythro-1-(Imidazol-4-yl)glycerol 3-phosphate <=> 3-(Imidazol-4-yl)-2-oxopropyl phosphate. D-erythro-1-(Imidazol-4-yl)glycerol 3-phosphate <=> 3-(Imidazol-4-yl)-2-oxopropyl phosphate + H2O (R03457, EC 4.2.1.19). Catalysed by imidazoleglycerol-phosphate dehydratase: I858_002525.
Step 7: 3-(Imidazol-4-yl)-2-oxopropyl phosphate <=> L-Histidinol phosphate. L-Histidinol phosphate + 2-Oxoglutarate <=> 3-(Imidazol-4-yl)-2-oxopropyl phosphate + L-Glutamate (R03243, EC 2.6.1.9). Catalysed by histidinol-phosphate aminotransferase: I858_006395.
Step 8: L-Histidinol phosphate <=> L-Histidinol. L-Histidinol phosphate + H2O <=> L-Histidinol + Orthophosphate (R03013, EC 3.1.3.15). Catalysed by histidinol-phosphatase (PHP family): I858_001490.
Step 9: L-Histidinol <=> L-Histidinal. L-Histidinol + NAD+ <=> L-Histidinal + NADH + H+ (R03012, EC 1.1.1.23). Catalysed by histidinol dehydrogenase: I858_002530.
Step 10: L-Histidinal <=> L-Histidine. L-Histidinal + H2O + NAD+ <=> L-Histidine + NADH + H+ (R01163, EC 1.1.1.23). Catalysed by histidinol dehydrogenase: I858_002530.

[Menaquinone biosynthesis, chorismate (+ polyprenyl-PP) => menaquinol (module M00116, complete in this genome)]
Step 1: Chorismate <=> Isochorismate (R01717, EC 5.4.4.2). Catalysed by menaquinone-specific isochorismate synthase: I858_001955.
Step 2: Isochorismate <=> 2-Succinyl-5-enolpyruvyl-6-hydroxy-3-cyclohexene-1-carboxylate. Isochorismate + 2-Oxoglutarate <=> 2-Succinyl-5-enolpyruvyl-6-hydroxy-3-cyclohexene-1-carboxylate + CO2 (R08165, EC 2.2.1.9). Catalysed by 2-succinyl-5-enolpyruvyl-6-hydroxy-3-cyclohexene-1-carboxylate synthase: I858_001950.
Step 3: 2-Succinyl-5-enolpyruvyl-6-hydroxy-3-cyclohexene-1-carboxylate <=> (1R,6R)-6-Hydroxy-2-succinylcyclohexa-2,4-diene-1-carboxylate. 2-Succinyl-5-enolpyruvyl-6-hydroxy-3-cyclohexene-1-carboxylate <=> (1R,6R)-6-Hydroxy-2-succinylcyclohexa-2,4-diene-1-carboxylate + Pyruvate (R08166, EC 4.2.99.20). Catalysed by 2-succinyl-6-hydroxy-2,4-cyclohexadiene-1-carboxylate synthase: I858_001945.
Step 4: (1R,6R)-6-Hydroxy-2-succinylcyclohexa-2,4-diene-1-carboxylate <=> 2-Succinylbenzoate. 2-Succinylbenzoate + H2O <=> (1R,6R)-6-Hydroxy-2-succinylcyclohexa-2,4-diene-1-carboxylate (R04031, EC 4.2.1.113). Catalysed by o-succinylbenzoate synthase: I858_001930.
Step 5: 2-Succinylbenzoate <=> 2-Succinylbenzoyl-CoA. ATP + 2-Succinylbenzoate + CoA <=> AMP + Diphosphate + 2-Succinylbenzoyl-CoA (R04030, EC 6.2.1.26). Catalysed by o-succinylbenzoate---CoA ligase: I858_001935.
Step 6: 2-Succinylbenzoyl-CoA <=> 1,4-Dihydroxy-2-naphthoyl-CoA. 2-Succinylbenzoyl-CoA <=> 1,4-Dihydroxy-2-naphthoyl-CoA + H2O (R07263, EC 4.1.3.36). Catalysed by naphthoate synthase: I858_001940.
Step 7: 1,4-Dihydroxy-2-naphthoyl-CoA <=> 1,4-Dihydroxy-2-naphthoate. 1,4-Dihydroxy-2-naphthoyl-CoA + H2O <=> 1,4-Dihydroxy-2-naphthoate + CoA (R07262, EC 3.1.2.28). Catalysed by 1,4-dihydroxy-2-naphthoyl-CoA hydrolase: I858_006225.
Step 8: 1,4-Dihydroxy-2-naphthoate + all-trans-Polyprenyl diphosphate <=> Demethylmenaquinol. all-trans-Polyprenyl diphosphate + 1,4-Dihydroxy-2-naphthoate <=> Demethylmenaquinol + Diphosphate + CO2 (R10757, EC 2.5.1.74). Catalysed by 1,4-dihydroxy-2-naphthoate polyprenyltransferase: I858_001960.
Step 9: Demethylmenaquinol <=> Menaquinol. Demethylmenaquinol + S-Adenosyl-L-methionine <=> Menaquinol + S-Adenosyl-L-homocysteine (R09736, EC 2.1.1.163). Catalysed by demethylmenaquinone methyltransferase / 2-methoxy-6-polyprenyl-1,4-benzoquinol methylase: I858_013960.

[C5 isoprenoid biosynthesis, non-mevalonate pathway (module M00096, complete in this genome)]
Step 1: D-Glyceraldehyde 3-phosphate + Pyruvate <=> 1-Deoxy-D-xylulose 5-phosphate. Pyruvate + D-Glyceraldehyde 3-phosphate <=> 1-Deoxy-D-xylulose 5-phosphate + CO2 (R05636, EC 2.2.1.7). Catalysed by 1-deoxy-D-xylulose-5-phosphate synthase: I858_015390.
Step 2: 1-Deoxy-D-xylulose 5-phosphate <=> 2-C-Methyl-D-erythritol 4-phosphate. 2-C-Methyl-D-erythritol 4-phosphate + NADP+ <=> 1-Deoxy-D-xylulose 5-phosphate + NADPH + H+ (R05688, EC 1.1.1.267). Catalysed by 1-deoxy-D-xylulose-5-phosphate reductoisomerase: I858_013375.
Step 3: 2-C-Methyl-D-erythritol 4-phosphate <=> 4-(Cytidine 5'-diphospho)-2-C-methyl-D-erythritol. 2-C-Methyl-D-erythritol 4-phosphate + CTP <=> 4-(Cytidine 5'-diphospho)-2-C-methyl-D-erythritol + Diphosphate (R05633, EC 2.7.7.60). Catalysed by 2-C-methyl-D-erythritol 4-phosphate cytidylyltransferase: I858_007360.
Step 4: 4-(Cytidine 5'-diphospho)-2-C-methyl-D-erythritol <=> 2-Phospho-4-(cytidine 5'-diphospho)-2-C-methyl-D-erythritol. 4-(Cytidine 5'-diphospho)-2-C-methyl-D-erythritol + ATP <=> 2-Phospho-4-(cytidine 5'-diphospho)-2-C-methyl-D-erythritol + ADP (R05634, EC 2.7.1.148). Catalysed by 4-diphosphocytidyl-2-C-methyl-D-erythritol kinase: I858_007605.
Step 5: 2-Phospho-4-(cytidine 5'-diphospho)-2-C-methyl-D-erythritol <=> 2-C-Methyl-D-erythritol 2,4-cyclodiphosphate. 2-Phospho-4-(cytidine 5'-diphospho)-2-C-methyl-D-erythritol <=> 2-C-Methyl-D-erythritol 2,4-cyclodiphosphate + CMP (R05637, EC 4.6.1.12). Catalysed by 2-C-methyl-D-erythritol 2,4-cyclodiphosphate synthase: I858_007355.
Step 6: 2-C-Methyl-D-erythritol 2,4-cyclodiphosphate <=> 1-Hydroxy-2-methyl-2-butenyl 4-diphosphate. 2-C-Methyl-D-erythritol 2,4-cyclodiphosphate + 2 Reduced ferredoxin <=> 1-Hydroxy-2-methyl-2-butenyl 4-diphosphate + H2O + 2 Oxidized ferredoxin (R08689, EC 1.17.7.1). Catalysed by (E)-4-hydroxy-3-methylbut-2-enyl-diphosphate synthase: I858_015175. Alternatively: 1-Hydroxy-2-methyl-2-butenyl 4-diphosphate + H2O + Oxidized flavodoxin <=> 2-C-Methyl-D-erythritol 2,4-cyclodiphosphate + Reduced flavodoxin (R10859, EC 1.17.7.3). Catalysed by (E)-4-hydroxy-3-methylbut-2-enyl-diphosphate synthase: I858_015175.
Step 7: 1-Hydroxy-2-methyl-2-butenyl 4-diphosphate <=> Isopentenyl diphosphate. 1-Hydroxy-2-methyl-2-butenyl 4-diphosphate + 2 Reduced ferredoxin + 2 H+ <=> Isopentenyl diphosphate + 2 Oxidized ferredoxin + H2O (R05884, EC 1.17.7.4). Catalysed by 4-hydroxy-3-methylbut-2-en-1-yl diphosphate reductase: I858_015140.
Step 8: Isopentenyl diphosphate <=> Dimethylallyl diphosphate (R01123, EC 5.3.3.2). Catalysed by isopentenyl-diphosphate Delta-isomerase: I858_013915.

[Shikimate pathway, phosphoenolpyruvate + erythrose-4P => chorismate (module M00022, complete in this genome)]
Step 1: Phosphoenolpyruvate + D-Erythrose 4-phosphate <=> 2-Dehydro-3-deoxy-D-arabino-heptonate 7-phosphate. Phosphoenolpyruvate + D-Erythrose 4-phosphate + H2O <=> 2-Dehydro-3-deoxy-D-arabino-heptonate 7-phosphate + Orthophosphate (R01826, EC 2.5.1.54). Catalysed by 3-deoxy-7-phosphoheptulonate synthase / chorismate mutase: I858_001555.
Step 2: 2-Dehydro-3-deoxy-D-arabino-heptonate 7-phosphate <=> 3-Dehydroquinate. 2-Dehydro-3-deoxy-D-arabino-heptonate 7-phosphate <=> 3-Dehydroquinate + Orthophosphate (R03083, EC 4.2.3.4). Catalysed by 3-dehydroquinate synthase: I858_013980.
Step 3: 3-Dehydroquinate <=> 3-Dehydroshikimate. 3-Dehydroquinate <=> 3-Dehydroshikimate + H2O (R03084, EC 4.2.1.10). Catalysed by 3-dehydroquinate dehydratase II: I858_015335.
Step 4: 3-Dehydroshikimate <=> Shikimate. Shikimate + NADP+ <=> 3-Dehydroshikimate + NADPH + H+ (R02413, EC 1.1.1.25). Catalysed by shikimate dehydrogenase: I858_000655.
Step 5: Shikimate <=> Shikimate 3-phosphate. ATP + Shikimate <=> ADP + Shikimate 3-phosphate (R02412, EC 2.7.1.71). Catalysed by shikimate kinase: I858_006150, I858_015300.
Step 6: Shikimate 3-phosphate <=> 5-O-(1-Carboxyvinyl)-3-phosphoshikimate. Phosphoenolpyruvate + Shikimate 3-phosphate <=> Orthophosphate + 5-O-(1-Carboxyvinyl)-3-phosphoshikimate (R03460, EC 2.5.1.19). Catalysed by 3-phosphoshikimate 1-carboxyvinyltransferase: I858_013995.
Step 7: 5-O-(1-Carboxyvinyl)-3-phosphoshikimate <=> Chorismate. 5-O-(1-Carboxyvinyl)-3-phosphoshikimate <=> Chorismate + Orthophosphate (R01714, EC 4.2.3.5). Catalysed by chorismate synthase: I858_013975.

[Threonine biosynthesis, aspartate => homoserine => threonine (module M00018, complete in this genome)]
Step 1: L-Aspartate <=> 4-Phospho-L-aspartate. ATP + L-Aspartate <=> ADP + 4-Phospho-L-aspartate (R00480, EC 2.7.2.4). Catalysed by aspartate kinase: I858_001125, I858_011950.
Step 2: 4-Phospho-L-aspartate <=> L-Aspartate 4-semialdehyde. L-Aspartate 4-semialdehyde + Orthophosphate + NADP+ <=> 4-Phospho-L-aspartate + NADPH + H+ (R02291, EC 1.2.1.11). Catalysed by aspartate-semialdehyde dehydrogenase: I858_013455.
Step 3: L-Aspartate 4-semialdehyde <=> L-Homoserine. L-Homoserine + NAD+ <=> L-Aspartate 4-semialdehyde + NADH + H+ (R01773, EC 1.1.1.3). Catalysed by homoserine dehydrogenase: I858_011955. Alternatively: L-Homoserine + NADP+ <=> L-Aspartate 4-semialdehyde + NADPH + H+ (R01775, EC 1.1.1.3). Catalysed by homoserine dehydrogenase: I858_011955.
Step 4: L-Homoserine <=> O-Phospho-L-homoserine. ATP + L-Homoserine <=> ADP + O-Phospho-L-homoserine (R01771, EC 2.7.1.39). Catalysed by homoserine kinase: I858_011965.
Step 5: O-Phospho-L-homoserine <=> L-Threonine. O-Phospho-L-homoserine + H2O <=> L-Threonine + Orthophosphate (R01466, EC 4.2.3.1). Catalysed by threonine synthase: I858_011960.

[Pantothenate biosynthesis, valine/L-aspartate => pantothenate (module M00119, complete in this genome)]
Step 1: L-Valine <=> 3-Methyl-2-oxobutanoic acid. Reaction R01214 (I858_007245, I858_008110), as in step 5 of module M00019.
Step 2: 3-Methyl-2-oxobutanoic acid <=> 2-Dehydropantoate. 5,10-Methylenetetrahydrofolate + 3-Methyl-2-oxobutanoic acid + H2O <=> Tetrahydrofolate + 2-Dehydropantoate (R01226, EC 2.1.2.11). Catalysed by 3-methyl-2-oxobutanoate hydroxymethyltransferase: I858_008260.
Step 3: 2-Dehydropantoate <=> (R)-Pantoate. (R)-Pantoate + NADP+ <=> 2-Dehydropantoate + NADPH + H+ (R02472, EC 1.1.1.169). Catalysed by 2-dehydropantoate 2-reductase: I858_004125, I858_005975, I858_012920.
Step 4: New starting compound: L-Aspartate <=> beta-Alanine. L-Aspartate <=> beta-Alanine + CO2 (R00489, EC 4.1.1.11). Catalysed by aspartate 1-decarboxylase: I858_014080.
Step 5: (R)-Pantoate + beta-Alanine <=> Pantothenate. ATP + (R)-Pantoate + beta-Alanine <=> AMP + Diphosphate + Pantothenate (R02473, EC 6.3.2.1). Catalysed by pantoate--beta-alanine ligase: I858_014075.

[Leucine biosynthesis, 2-oxoisovalerate => 2-oxoisocaproate (module M00432, complete in this genome)]
Step 1: 3-Methyl-2-oxobutanoic acid + Acetyl-CoA <=> alpha-Isopropylmalate. alpha-Isopropylmalate + CoA <=> Acetyl-CoA + 3-Methyl-2-oxobutanoic acid + H2O (R01213, EC 2.3.3.13). Catalysed by 2-isopropylmalate synthase: I858_007225.
Step 2: alpha-Isopropylmalate <=> (2R,3S)-3-Isopropylmalate. alpha-Isopropylmalate <=> 2-Isopropylmaleate + H2O (R03968, EC 4.2.1.33). Catalysed by 3-isopropylmalate/(R)-2-methylmalate dehydratase large subunit: I858_004540, I858_007215; 3-isopropylmalate/(R)-2-methylmalate dehydratase small subunit: I858_004535, I858_007210. Then: (2R,3S)-3-Isopropylmalate <=> 2-Isopropylmaleate + H2O (R04001, EC 4.2.1.33). Catalysed by 3-isopropylmalate/(R)-2-methylmalate dehydratase large subunit: I858_004540, I858_007215; 3-isopropylmalate/(R)-2-methylmalate dehydratase small subunit: I858_004535, I858_007210.
Step 3: (2R,3S)-3-Isopropylmalate => 4-Methyl-2-oxopentanoate. (2R,3S)-3-Isopropylmalate + NAD+ <=> (2S)-2-Isopropyl-3-oxosuccinate + NADH + H+ (R04426, EC 1.1.1.85). Catalysed by 3-isopropylmalate dehydrogenase: I858_007220. Then: 4-Methyl-2-oxopentanoate + CO2 <=> (2S)-2-Isopropyl-3-oxosuccinate (R01652). Non-enzymatic.

[dTDP-L-Rha biosynthesis, Glc-1P => dTDP-L-Rha (module M00793, complete in this genome)]
Step 1: D-Glucose 1-phosphate <=> dTDP-glucose. dTTP + D-Glucose 1-phosphate <=> Diphosphate + dTDP-glucose (R02328, EC 2.7.7.24). Catalysed by glucose-1-phosphate thymidylyltransferase: I858_011190, I858_011545.
Step 2: dTDP-glucose <=> dTDP-4-oxo-6-deoxy-D-glucose. dTDP-glucose <=> dTDP-4-oxo-6-deoxy-D-glucose + H2O (R06513, EC 4.2.1.46). Catalysed by dTDP-glucose 4,6-dehydratase: I858_011075, I858_011205, I858_011550.
Step 3: dTDP-4-oxo-6-deoxy-D-glucose <=> dTDP-4-dehydro-beta-L-rhamnose (R06514, EC 5.1.3.13). Catalysed by dTDP-4-dehydrorhamnose 3,5-epimerase: I858_011195.
Step 4: dTDP-4-dehydro-beta-L-rhamnose <=> dTDP-L-rhamnose. dTDP-L-rhamnose + NADP+ <=> dTDP-4-dehydro-beta-L-rhamnose + NADPH + H+ (R02777, EC 1.1.1.133). Catalysed by dTDP-4-dehydrorhamnose reductase: I858_011200.

[C10-C20 isoprenoid biosynthesis, bacteria (module M00364, complete in this genome)]
Step 1: Dimethylallyl diphosphate + Isopentenyl diphosphate <=> Geranyl diphosphate. Dimethylallyl diphosphate + Isopentenyl diphosphate <=> Diphosphate + Geranyl diphosphate (R01658, EC 2.5.1.1). Catalysed by geranylgeranyl diphosphate synthase, type II: I858_015385.
Step 2: Geranyl diphosphate + Isopentenyl diphosphate <=> trans,trans-Farnesyl diphosphate. Geranyl diphosphate + Isopentenyl diphosphate <=> Diphosphate + trans,trans-Farnesyl diphosphate (R02003, EC 2.5.1.10). Catalysed by geranylgeranyl diphosphate synthase, type II: I858_015385.
Step 3: trans,trans-Farnesyl diphosphate + Isopentenyl diphosphate <=> Geranylgeranyl diphosphate. trans,trans-Farnesyl diphosphate + Isopentenyl diphosphate <=> Diphosphate + Geranylgeranyl diphosphate (R02061, EC 2.5.1.29). Catalysed by geranylgeranyl diphosphate synthase, type II: I858_015385.

[Cysteine biosynthesis, serine => cysteine (module M00021, complete in this genome)]
Step 1: L-Serine <=> O-Acetyl-L-serine. L-Serine + Acetyl-CoA <=> O-Acetyl-L-serine + CoA (R00586, EC 2.3.1.30). Catalysed by serine O-acetyltransferase: I858_007345.
Step 2: O-Acetyl-L-serine + Hydrogen sulfide <=> L-Cysteine. O-Acetyl-L-serine + Hydrogen sulfide <=> L-Cysteine + Acetate (R00897, EC 2.5.1.47). Catalysed by cysteine synthase: I858_003690, I858_007500.

[Heme biosynthesis, plants and bacteria, glutamate => heme (module M00121, partly present)]
Step 1: L-Glutamate <=> L-Glutamyl-tRNA(Glu). Reaction R05578. No gene is listed for this step.
Step 2: L-Glutamyl-tRNA(Glu) <=> (S)-4-Amino-5-oxopentanoate. L-Glutamyl-tRNA(Glu) + NADPH + H+ <=> (S)-4-Amino-5-oxopentanoate + tRNA(Glu) + NADP+ (R04109, EC 1.2.1.70). Catalysed by glutamyl-tRNA reductase: I858_001045.
Step 3: (S)-4-Amino-5-oxopentanoate <=> 5-Aminolevulinate. 5-Aminolevulinate <=> (S)-4-Amino-5-oxopentanoate (R02272, EC 5.4.3.8). Catalysed by glutamate-1-semialdehyde 2,1-aminomutase: I858_001020, I858_003080.
Step 4: 5-Aminolevulinate <=> Porphobilinogen. 2 5-Aminolevulinate <=> Porphobilinogen + 2 H2O (R00036, EC 4.2.1.24). Catalysed by porphobilinogen synthase: I858_001025.
Step 5: Porphobilinogen <=> Hydroxymethylbilane. 4 Porphobilinogen + H2O <=> Hydroxymethylbilane + 4 Ammonia (R00084, EC 2.5.1.61). Catalysed by hydroxymethylbilane synthase: I858_001035.
Step 6: Hydroxymethylbilane <=> Uroporphyrinogen III. Hydroxymethylbilane <=> Uroporphyrinogen III + H2O (R03165, EC 4.2.1.75). Catalysed by uroporphyrinogen-III synthase: I858_001030.
Step 7: Uroporphyrinogen III <=> Coproporphyrinogen III. Uroporphyrinogen III <=> Coproporphyrinogen III + 4 CO2 (R03197, EC 4.1.1.37). Catalysed by uroporphyrinogen decarboxylase: I858_002670.
Step 8: Coproporphyrinogen III <=> Protoporphyrinogen IX. Coproporphyrinogen III + 2 S-Adenosyl-L-methionine <=> Protoporphyrinogen IX + 2 CO2 + 2 L-Methionine + 2 5'-Deoxyadenosine (R06895, EC 1.3.98.3). Catalysed by oxygen-independent coproporphyrinogen III oxidase: I858_000595.
Step 9: Protoporphyrinogen IX <=> Protoporphyrin. Protoporphyrinogen IX + 3 Oxygen <=> Protoporphyrin + 3 Hydrogen peroxide (R03222, EC 1.3.3.4). Catalysed by protoporphyrinogen/coproporphyrinogen III oxidase: I858_002660, I858_006245.
Step 10: Protoporphyrin <=> Heme. Protoporphyrin + Fe2+ <=> Heme + 2 H+ (R00310, EC 4.98.1.1). Catalysed by protoporphyrin/coproporphyrin ferrochelatase: I858_002665.

[Riboflavin biosynthesis, plants and bacteria, GTP => riboflavin/FMN/FAD (module M00125, partly present)]
Step 1: GTP <=> 2,5-Diamino-6-(5-phospho-D-ribosylamino)pyrimidin-4(3H)-one. GTP + 4 H2O <=> Formate + 2,5-Diamino-6-(5-phospho-D-ribosylamino)pyrimidin-4(3H)-one + 2 Orthophosphate (R00425, EC 3.5.4.25). Catalysed by GTP cyclohydrolase II: I858_006320.
Step 2: 2,5-Diamino-6-(5-phospho-D-ribosylamino)pyrimidin-4(3H)-one <=> 5-Amino-6-(5'-phosphoribosylamino)uracil. 2,5-Diamino-6-(5-phospho-D-ribosylamino)pyrimidin-4(3H)-one + H2O <=> 5-Amino-6-(5'-phosphoribosylamino)uracil + Ammonia (R03459, EC 3.5.4.26). Catalysed by diaminohydroxyphosphoribosylaminopyrimidine deaminase / 5-amino-6-(5-phosphoribosylamino)uracil reductase: I858_006325.
Step 3: 5-Amino-6-(5'-phosphoribosylamino)uracil <=> 5-Amino-6-(5'-phospho-D-ribitylamino)uracil. 5-Amino-6-(5'-phospho-D-ribitylamino)uracil + NADP+ <=> 5-Amino-6-(5'-phosphoribosylamino)uracil + NADPH + H+ (R03458, EC 1.1.1.193). Catalysed by diaminohydroxyphosphoribosylaminopyrimidine deaminase / 5-amino-6-(5-phosphoribosylamino)uracil reductase: I858_006325.
Step 4: 5-Amino-6-(5'-phospho-D-ribitylamino)uracil <=> 5-Amino-6-(1-D-ribitylamino)uracil. 5-Amino-6-(5'-phospho-D-ribitylamino)uracil + H2O <=> 5-Amino-6-(1-D-ribitylamino)uracil + Orthophosphate (R07280, EC 3.1.3.104). Catalysed by 5-amino-6-(5-phospho-D-ribitylamino)uracil phosphatase: I858_008085, I858_012220.
Step 5: New starting compound: D-Ribulose 5-phosphate <=> L-3,4-Dihydroxybutan-2-one 4-phosphate. Reaction R07281. No gene is listed for this step.
Step 6: 5-Amino-6-(1-D-ribitylamino)uracil + L-3,4-Dihydroxybutan-2-one 4-phosphate <=> 6,7-Dimethyl-8-(D-ribityl)lumazine. 5-Amino-6-(1-D-ribitylamino)uracil + L-3,4-Dihydroxybutan-2-one 4-phosphate <=> 6,7-Dimethyl-8-(D-ribityl)lumazine + 2 H2O + Orthophosphate (R04457, EC 2.5.1.78). Catalysed by 6,7-dimethyl-8-ribityllumazine synthase: I858_009680.
Step 7: 6,7-Dimethyl-8-(D-ribityl)lumazine <=> Riboflavin. 2 6,7-Dimethyl-8-(D-ribityl)lumazine <=> Riboflavin + 5-Amino-6-(1-D-ribitylamino)uracil (R00066, EC 2.5.1.9). Catalysed by riboflavin synthase: I858_009670.
Step 8: Riboflavin <=> FMN. ATP + Riboflavin <=> ADP + FMN (R00549, EC 2.7.1.26). Catalysed by riboflavin kinase / FMN adenylyltransferase: I858_013435.
Step 9: FMN <=> FAD. ATP + FMN <=> Diphosphate + FAD (R00161, EC 2.7.7.2). Catalysed by riboflavin kinase / FMN adenylyltransferase: I858_013435.

[Lysine biosynthesis, DAP aminotransferase pathway, aspartate => lysine (module M00527, partly present)]
Step 1: L-Aspartate <=> 4-Phospho-L-aspartate. Reaction R00480 (I858_001125, I858_011950), as in step 1 of module M00018.
Step 2: 4-Phospho-L-aspartate <=> L-Aspartate 4-semialdehyde. Reaction R02291 (I858_013455), as in step 2 of module M00018.
Step 3: L-Aspartate 4-semialdehyde <=> (2S,4S)-4-Hydroxy-2,3,4,5-tetrahydrodipicolinate. L-Aspartate 4-semialdehyde + Pyruvate <=> (2S,4S)-4-Hydroxy-2,3,4,5-tetrahydrodipicolinate + H2O (R10147, EC 4.3.3.7). Catalysed by 4-hydroxy-tetrahydrodipicolinate synthase: I858_009170.
Step 4: (2S,4S)-4-Hydroxy-2,3,4,5-tetrahydrodipicolinate <=> 2,3,4,5-Tetrahydrodipicolinate. 2,3,4,5-Tetrahydrodipicolinate + NAD+ + H2O <=> (2S,4S)-4-Hydroxy-2,3,4,5-tetrahydrodipicolinate + NADH + H+ (R04198, EC 1.17.1.8). Catalysed by 4-hydroxy-tetrahydrodipicolinate reductase: I858_014050. Alternatively: 2,3,4,5-Tetrahydrodipicolinate + NADP+ + H2O <=> (2S,4S)-4-Hydroxy-2,3,4,5-tetrahydrodipicolinate + NADPH + H+ (R04199, EC 1.17.1.8). Catalysed by 4-hydroxy-tetrahydrodipicolinate reductase: I858_014050.
Step 5: 2,3,4,5-Tetrahydrodipicolinate <=> LL-2,6-Diaminoheptanedioate. Reaction R07613. No gene is listed for this step.
Step 6: LL-2,6-Diaminoheptanedioate <=> meso-2,6-Diaminoheptanedioate (R02735, EC 5.1.1.7). Catalysed by diaminopimelate epimerase: I858_014685.
Step 7: meso-2,6-Diaminoheptanedioate <=> L-Lysine. meso-2,6-Diaminoheptanedioate <=> L-Lysine + CO2 (R00451, EC 4.1.1.20). Catalysed by diaminopimelate decarboxylase: I858_013780.

[Tryptophan biosynthesis, chorismate => tryptophan (module M00023, partly present)]
Step 1: Chorismate <=> Anthranilate. Chorismate + Ammonia <=> Anthranilate + Pyruvate + H2O (R00985, EC 4.1.3.27). Catalysed by anthranilate synthase component I: I858_006430; anthranilate synthase component II: I858_006425. Alternatively: Chorismate + L-Glutamine <=> Anthranilate + Pyruvate + L-Glutamate (R00986, EC 4.1.3.27). Catalysed by anthranilate synthase component I: I858_006430; anthranilate synthase component II: I858_006425.
Step 2: Anthranilate <=> N-(5-Phospho-D-ribosyl)anthranilate. N-(5-Phospho-D-ribosyl)anthranilate + Diphosphate <=> Anthranilate + 5-Phospho-alpha-D-ribose 1-diphosphate (R01073, EC 2.4.2.18). Catalysed by anthranilate phosphoribosyltransferase: I858_005515.
Step 3: N-(5-Phospho-D-ribosyl)anthranilate <=> 1-(2-Carboxyphenylamino)-1-deoxy-D-ribulose 5-phosphate. Reaction R03509. No gene is listed for this step.
Step 4: 1-(2-Carboxyphenylamino)-1-deoxy-D-ribulose 5-phosphate <=> Indoleglycerol phosphate. 1-(2-Carboxyphenylamino)-1-deoxy-D-ribulose 5-phosphate <=> Indoleglycerol phosphate + CO2 + H2O (R03508, EC 4.1.1.48). Catalysed by indole-3-glycerol phosphate synthase: I858_005510.
Step 5: Indoleglycerol phosphate <=> L-Tryptophan. L-Serine + Indoleglycerol phosphate <=> L-Tryptophan + D-Glyceraldehyde 3-phosphate + H2O (R02722, EC 4.2.1.20). Catalysed by tryptophan synthase alpha chain: I858_005500; tryptophan synthase beta chain: I858_005505.

[Glyoxylate cycle (module M00012, partly present)]
Step 1: Acetyl-CoA + Oxaloacetate <=> Citrate. Citrate + CoA <=> Acetyl-CoA + H2O + Oxaloacetate (R00351, EC 2.3.3.1, 2.3.3.5). Catalysed by citrate synthase: I858_001345, I858_006960.
Step 2: Citrate <=> cis-Aconitate. Citrate <=> cis-Aconitate + H2O (R01325, EC 4.2.1.3). Catalysed by aconitate hydratase: I858_015925.
Step 3: cis-Aconitate <=> Isocitrate. Isocitrate <=> cis-Aconitate + H2O (R01900, EC 4.2.1.3). Catalysed by aconitate hydratase: I858_015925.
Step 4: Isocitrate <=> Glyoxylate. Reaction R00479. No gene is listed for this step.
Step 5: Acetyl-CoA + Glyoxylate => (S)-Malate. Reaction R00472 or R00473 then R10612. No gene is listed for this step.
Step 6: (S)-Malate <=> Oxaloacetate. (S)-Malate + NAD+ <=> Oxaloacetate + NADH + H+ (R00342, EC 1.1.1.37). Catalysed by malate dehydrogenase: I858_001335.

[Ornithine-ammonia cycle (module M00978, partly present)]
Step 1: Ammonia <=> L-Glutamine. ATP + L-Glutamate + Ammonia <=> ADP + Orthophosphate + L-Glutamine (R00253, EC 6.3.1.2). Catalysed by glutamine synthetase: I858_013595.
Step 2: L-Glutamine <=> Carbamoyl phosphate. 2 ATP + L-Glutamine + HCO3- + H2O <=> 2 ADP + Orthophosphate + L-Glutamate + Carbamoyl phosphate (R00575, EC 6.3.5.5). Catalysed by carbamoyl-phosphate synthase large subunit: I858_013060; carbamoyl-phosphate synthase small subunit: I858_013055.
Step 3: Carbamoyl phosphate <=> L-Citrulline. Reaction R01398. No gene is listed for this step.
Step 4: L-Citrulline <=> N-(L-Arginino)succinate. ATP + L-Citrulline + L-Aspartate <=> AMP + Diphosphate + N-(L-Arginino)succinate (R01954, EC 6.3.4.5). Catalysed by argininosuccinate synthase: I858_015535.
Step 5: N-(L-Arginino)succinate <=> L-Arginine. N-(L-Arginino)succinate <=> Fumarate + L-Arginine (R01086, EC 4.3.2.1). Catalysed by argininosuccinate lyase: I858_015540.
Step 6: L-Arginine <=> CO2 + Ammonia. Reaction R13308. No gene is listed for this step.

[Staphyloxanthin biosynthesis, bacteria, farnesyl-PP => staphyloxanthin (module M01038, partly present)]
Step 1: trans,trans-Farnesyl diphosphate <=> Presqualene diphosphate. 2 trans,trans-Farnesyl diphosphate <=> Diphosphate + Presqualene diphosphate (R00702, EC 2.5.1.21, 2.5.1.96). Catalysed by farnesyl-diphosphate farnesyltransferase: I858_005330; 4,4'-diapophytoene synthase: I858_009370.
Step 2: Presqualene diphosphate <=> 4,4'-Diapophytoene. Presqualene diphosphate <=> 4,4'-Diapophytoene + Diphosphate (R09793, EC 2.5.1.96). Catalysed by 4,4'-diapophytoene synthase: I858_009370.
Step 3: 4,4'-Diapophytoene <=> 4,4'-Diaponeurosporene. 4,4'-Diapophytoene + 3 FAD <=> 4,4'-Diaponeurosporene + 3 FADH2 (R07653, EC 1.3.8.2). Catalysed by 4,4'-diapophytoene desaturase: I858_009360.
Step 4: 4,4'-Diaponeurosporene => 4,4'-Diaponeurosporen-4-al. 4,4'-Diaponeurosporene + 2 Reduced acceptor + 2 Oxygen <=> 4,4'-Diaponeurosporen-4-al + 2 Acceptor + 3 H2O (R09727, EC 1.14.99.44). Catalysed by diapolycopene oxygenase: I858_004200, I858_009375.
Step 5: 4,4'-Diaponeurosporen-4-al => 4,4'-Diaponeurosporenic acid. 4,4'-Diaponeurosporen-4-al + Reduced acceptor + Oxygen <=> 4,4'-Diaponeurosporenic acid + Acceptor + H2O (R09728, EC 1.2.99.-). Catalysed by diapolycopene oxygenase: I858_004200, I858_009375.
Step 6: 4,4'-Diaponeurosporenic acid <=> Glucosyl-4,4'-diaponeurosporenoate. Reaction R07655. No gene is listed for this step.
Step 7: Glucosyl-4,4'-diaponeurosporenoate <=> Staphyloxanthin (R07656, EC 2.3.1.-). Catalysed by glycosyl-4,4'-diaponeurosporenoate acyltransferase: I858_008530.

[Phenylalanine biosynthesis, chorismate => phenylpyruvate => phenylalanine (module M00024, partly present)]
Step 1: Chorismate <=> Prephenate (R01715, EC 5.4.99.5). Catalysed by chorismate mutase: I858_013985; chorismate mutase: I858_000860; 3-deoxy-7-phosphoheptulonate synthase / chorismate mutase: I858_001555.
Step 2: Prephenate <=> Phenylpyruvate. Prephenate <=> Phenylpyruvate + H2O + CO2 (R01373, EC 4.2.1.51). Catalysed by prephenate dehydratase: I858_000855.
Step 3: Phenylpyruvate <=> L-Phenylalanine. L-Phenylalanine + 2-Oxoglutarate <=> Phenylpyruvate + L-Glutamate (R00694, EC 2.6.1.1, 2.6.1.9). Catalysed by aspartate aminotransferase: I858_014100; histidinol-phosphate aminotransferase: I858_006395.

[Further reactions]
  Presqualene diphosphate <=> Squalene. Presqualene diphosphate + NADPH + H+ <=> Diphosphate + Squalene + NADP+ (R02872, EC 2.5.1.21). Catalysed by farnesyl-diphosphate farnesyltransferase: I858_005330.
  3-Oxo-OPC8-CoA <=> OPC6-CoA. OPC6-CoA + Acetyl-CoA <=> CoA + 3-Oxo-OPC8-CoA (R07891, EC 2.3.1.16). Catalysed by acetyl-CoA acyltransferase: I858_002360, I858_005540.
  3-Oxo-OPC6-CoA <=> OPC4-CoA. OPC4-CoA + Acetyl-CoA <=> CoA + 3-Oxo-OPC6-CoA (R07895, EC 2.3.1.16). Catalysed by acetyl-CoA acyltransferase: I858_002360, I858_005540.
  3-Oxo-OPC4-CoA <=> (+)-7-Isojasmonic acid CoA. (+)-7-Isojasmonic acid CoA + Acetyl-CoA <=> CoA + 3-Oxo-OPC4-CoA (R07899, EC 2.3.1.16). Catalysed by acetyl-CoA acyltransferase: I858_002360, I858_005540.
  15-cis-Phytoene <=> all-trans-Phytofluene. 15-cis-Phytoene + Acceptor <=> all-trans-Phytofluene + Reduced acceptor (R09692, EC 1.3.99.28, 1.3.99.29, 1.3.99.31). Catalysed by phytoene desaturase: I858_009365.
  all-trans-Phytofluene <=> all-trans-zeta-Carotene. all-trans-Phytofluene + Acceptor <=> all-trans-zeta-Carotene + Reduced acceptor (R04787, EC 1.3.99.28, 1.3.99.29, 1.3.99.31). Catalysed by phytoene desaturase: I858_009365.
  all-trans-zeta-Carotene <=> all-trans-Neurosporene. all-trans-zeta-Carotene + Reduced acceptor + Oxygen <=> all-trans-Neurosporene + 2 H2O + Acceptor (R04798, EC 1.3.99.26, 1.3.99.28, 1.3.99.31). Catalysed by phytoene desaturase: I858_009365.
  all-trans-Neurosporene <=> Lycopene. all-trans-Neurosporene + Reduced acceptor + Oxygen <=> Lycopene + Acceptor + 2 H2O (R04800, EC 1.3.99.26, 1.3.99.31). Catalysed by phytoene desaturase: I858_009365.
  Acetyl-CoA <=> Acetoacetyl-CoA. 2 Acetyl-CoA <=> CoA + Acetoacetyl-CoA (R00238, EC 2.3.1.16, 2.3.1.9). Catalysed by acetyl-CoA C-acetyltransferase: I858_010650, I858_013665; acetyl-CoA acyltransferase: I858_002360, I858_005540.
  Hydrogen peroxide <=> Oxygen. 2 Hydrogen peroxide <=> Oxygen + 2 H2O (R00009, EC 1.11.1.6). Catalysed by catalase: I858_006025, I858_006240, I858_010100.
  Glyoxylate + L-Glutamate <=> 2-Oxoglutarate + Glycine. Glycine + 2-Oxoglutarate <=> Glyoxylate + L-Glutamate (R00372, EC 2.6.1.-). Catalysed by 2-aminoadipate transaminase: I858_003865.
  Glycine <=> L-Serine. 5,10-Methylenetetrahydrofolate + Glycine + H2O <=> Tetrahydrofolate + L-Serine (R00945, EC 2.1.2.1). Catalysed by glycine hydroxymethyltransferase: I858_010765.
  Hydroxypyruvate <=> D-Glycerate. D-Glycerate + NAD+ <=> Hydroxypyruvate + NADH + H+ (R01388, EC 1.1.1.26, 1.1.1.81). Catalysed by glyoxylate reductase: I858_010235; glyoxylate/hydroxypyruvate/2-ketogluconate reductase: I858_009015.
  Hydroxypyruvate <=> D-Glycerate. D-Glycerate + NADP+ <=> Hydroxypyruvate + NADPH + H+ (R01392, EC 1.1.1.79, 1.1.1.81). Catalysed by glyoxylate/hydroxypyruvate/2-ketogluconate reductase: I858_009015.
  Glycine <=> Ammonia. Glycine + Tetrahydrofolate + NAD+ <=> 5,10-Methylenetetrahydrofolate + Ammonia + CO2 + NADH + H+ (R01221, EC 1.4.1.27). Catalysed by glycine cleavage system P protein (glycine dehydrogenase) subunit 1: I858_015310; glycine cleavage system P protein (glycine dehydrogenase) subunit 2: I858_015315; dihydrolipoyl dehydrogenase: I858_012705, I858_015445; glycine cleavage system T protein (aminomethyltransferase): I858_015305; glycine cleavage system H protein: I858_002345.
  2-Methoxy-6-all-trans-polyprenyl-1,4-benzoquinol <=> 5-Methoxy-2-methyl-3-(all-trans-polyprenyl)benzene-1,4-diol. S-Adenosyl-L-methionine + 2-Methoxy-6-all-trans-polyprenyl-1,4-benzoquinol <=> S-Adenosyl-L-homocysteine + 5-Methoxy-2-methyl-3-(all-trans-polyprenyl)benzene-1,4-diol (R09737, EC 2.1.1.201). Catalysed by demethylmenaquinone methyltransferase / 2-methoxy-6-polyprenyl-1,4-benzoquinol methylase: I858_013960.
  D-Fructose 6-phosphate <=> D-Mannose 6-phosphate. D-Mannose 6-phosphate <=> D-Fructose 6-phosphate (R00772, EC 5.3.1.8). Catalysed by mannose-6-phosphate isomerase: I858_011600.
  D-Mannose 1-phosphate <=> GDP-mannose. GTP + D-Mannose 1-phosphate <=> Diphosphate + GDP-mannose (R00885, EC 2.7.7.13). Catalysed by mannose-1-phosphate guanylyltransferase: I858_011595.
  Anthraniloyl-CoA <=> 2-Methylquinolin-4-ol. Anthraniloyl-CoA + 2 Malonyl-CoA <=> 2-Methylquinolin-4-ol + 3 CO2 + 3 CoA (R12049, EC 2.3.1.-). Catalysed by acyl carrier protein: I858_013230.
  Indoleglycerol phosphate <=> Indole. Indoleglycerol phosphate <=> Indole + D-Glyceraldehyde 3-phosphate (R02340, EC 4.2.1.20). Catalysed by tryptophan synthase alpha chain: I858_005500; tryptophan synthase beta chain: I858_005505.
  L-Methionine <=> S-Adenosyl-L-methionine. Orthophosphate + Diphosphate + S-Adenosyl-L-methionine <=> ATP + L-Methionine + H2O (R00177, EC 2.5.1.6). Catalysed by S-adenosylmethionine synthetase: I858_001885.
  D-Glucose 1-phosphate <=> ADP-glucose. ATP + D-Glucose 1-phosphate <=> Diphosphate + ADP-glucose (R00948, EC 2.7.7.27). Catalysed by glucose-1-phosphate adenylyltransferase: I858_006120, I858_006125.
  ADP-glucose <=> Amylose. ADP-glucose + Amylose <=> ADP + Amylose (R02421, EC 2.4.1.21). Catalysed by starch synthase: I858_006115.
  Fe-coproporphyrin III <=> Heme. Fe-coproporphyrin III + 2 Hydrogen peroxide <=> Heme + 2 CO2 + 4 H2O (R11522, EC 1.3.98.5). Catalysed by hydrogen peroxide-dependent heme synthase: I858_010520.
  L-Arogenate <=> L-Phenylalanine. L-Arogenate <=> L-Phenylalanine + H2O + CO2 (R00691, EC 4.2.1.51). Catalysed by prephenate dehydratase: I858_000855.
  L-Glutamate + L-Cysteine => gamma-L-Glutamyl-L-cysteine. ATP + L-Glutamate + L-Cysteine <=> ADP + Orthophosphate + gamma-L-Glutamyl-L-cysteine (R00894, EC 6.3.2.2). Catalysed by glutamate---cysteine ligase: I858_014350.
